A KEGG organism pathway
Organism: Bacillus velezensis FZB42 (Prokaryotes > Bacteria > Bacilli > Bacillus)
Derived from the reference map by orthology, which does not show that the pathway is active here.

## Reactions
3-Oxopropanoate => Acetyl-CoA. 3-Oxopropanoate + CoA + NAD+ <=> Acetyl-CoA + CO2 + NADH + H+ (R00705, EC 1.2.1.18, 1.2.1.27). Catalysed by malonate-semialdehyde dehydrogenase (acetylating) / methylmalonate-semialdehyde dehydrogenase: RBAM_036780.
3-Oxopropanoate => Acetyl-CoA. 3-Oxopropanoate + CoA + NADP+ <=> Acetyl-CoA + CO2 + NADPH + H+ (R00706, EC 1.2.1.18). Catalysed by malonate-semialdehyde dehydrogenase (acetylating) / methylmalonate-semialdehyde dehydrogenase: RBAM_036780.
Propanoyl-CoA => (S)-Methylmalonyl-CoA. ATP + Propanoyl-CoA + HCO3- <=> ADP + Orthophosphate + (S)-Methylmalonyl-CoA (R01859, EC 6.4.1.3). Catalysed by propionyl-CoA carboxylase beta subunit: RBAM_022220.
(S)-Methylmalonyl-CoA <=> (R)-Methylmalonyl-CoA. (R)-Methylmalonyl-CoA <=> (S)-Methylmalonyl-CoA (R02765, EC 5.1.99.1). Catalysed by methylmalonyl-CoA/ethylmalonyl-CoA epimerase: mce (RBAM_022230).
Oxaloacetate + Propanoyl-CoA <=> 2-Methylcitrate. 2-Methylcitrate + CoA <=> Propanoyl-CoA + Oxaloacetate + H2O (R00931, EC 2.3.3.5). Catalysed by 2-methylcitrate synthase: citZ (RBAM_026180).
2-Methylcitrate => (Z)-But-2-ene-1,2,3-tricarboxylate. 2-Methylcitrate <=> (Z)-But-2-ene-1,2,3-tricarboxylate + H2O (R04424, EC 4.2.1.79). Catalysed by 2-methylcitrate dehydratase: RBAM_022410.
(Z)-But-2-ene-1,2,3-tricarboxylate <=> (2S,3R)-3-Hydroxybutane-1,2,3-tricarboxylate. (2S,3R)-3-Hydroxybutane-1,2,3-tricarboxylate <=> (Z)-But-2-ene-1,2,3-tricarboxylate + H2O (R04425, EC 4.2.1.99). Catalysed by aconitate hydratase A / 2-methylisocitrate dehydratase: acnA (RBAM_017800).
(2S,3R)-3-Hydroxybutane-1,2,3-tricarboxylate <=> Succinate. (2S,3R)-3-Hydroxybutane-1,2,3-tricarboxylate <=> Pyruvate + Succinate (R00409, EC 4.1.3.30). Catalysed by methylisocitrate lyase: prpB (RBAM_022400).
Propanoyl-CoA <=> Propionyladenylate. Propionyladenylate + CoA <=> AMP + Propanoyl-CoA (R00926, EC 6.2.1.1). Catalysed by acetyl-CoA synthetase: RBAM_026490, acsA (RBAM_026800).
Propionyladenylate <=> Propanoate. ATP + Propanoate <=> Diphosphate + Propionyladenylate (R01354, EC 6.2.1.1). Catalysed by acetyl-CoA synthetase: RBAM_026490, acsA.
Propanoyl phosphate <=> Propanoyl-CoA. Propanoyl-CoA + Orthophosphate <=> Propanoyl phosphate + CoA (R00921, EC 2.3.1.8). Catalysed by phosphate acetyltransferase: pta (RBAM_034850).
Thiamin diphosphate + 2-Oxobutanoate => 2-(alpha-Hydroxypropyl)thiamine diphosphate. 2-Oxobutanoate + Thiamin diphosphate <=> 2-(alpha-Hydroxypropyl)thiamine diphosphate + CO2 (R10996, EC 1.2.4.4). Catalysed by 2-oxoisovalerate dehydrogenase E1 component subunit alpha: RBAM_022330; 2-oxoisovalerate dehydrogenase E1 component subunit beta: RBAM_022320.
2-(alpha-Hydroxypropyl)thiamine diphosphate + Enzyme N6-(lipoyl)lysine <=> Enzyme N6-(S-propyldihydrolipoyl)lysine + Thiamin diphosphate (R10997, EC 1.2.4.4). Catalysed by 2-oxoisovalerate dehydrogenase E1 component subunit alpha: RBAM_022330; 2-oxoisovalerate dehydrogenase E1 component subunit beta: RBAM_022320.
Enzyme N6-(S-propyldihydrolipoyl)lysine => Enzyme N6-(dihydrolipoyl)lysine + Propanoyl-CoA. Propanoyl-CoA + Enzyme N6-(dihydrolipoyl)lysine <=> CoA + Enzyme N6-(S-propyldihydrolipoyl)lysine (R10998, EC 2.3.1.168). Catalysed by 2-oxoisovalerate dehydrogenase E2 component (dihydrolipoyl transacylase): RBAM_022310.
Enzyme N6-(dihydrolipoyl)lysine => Enzyme N6-(lipoyl)lysine. Enzyme N6-(dihydrolipoyl)lysine + NAD+ <=> Enzyme N6-(lipoyl)lysine + NADH + H+ (R07618, EC 1.8.1.4). Catalysed by dihydrolipoyl dehydrogenase: lpdA (RBAM_008330), lpdA (RBAM_014450), lpdA (RBAM_022340).
Propanoate <=> Propanoyl phosphate. ATP + Propanoate <=> ADP + Propanoyl phosphate (R01353, EC 2.7.2.1). Catalysed by acetate kinase: RBAM_026400.
Propenoyl-CoA => Propanoyl-CoA. Propanoyl-CoA + NADP+ <=> Propenoyl-CoA + NADPH + H+ (R00919, EC 1.3.1.-). Catalysed by acrylyl-CoA reductase (NADPH): RBAM_006260.
beta-Alanine <=> 3-Oxopropanoate. beta-Alanine + 2-Oxoglutarate <=> 3-Oxopropanoate + L-Glutamate (R00908, EC 2.6.1.19). Catalysed by 4-aminobutyrate aminotransferase / (S)-3-amino-2-methylpropionate transaminase / 5-aminovalerate transaminase: gabT (RBAM_004150).
Acetyl-CoA => Malonyl-CoA. ATP + Acetyl-CoA + HCO3- <=> ADP + Orthophosphate + Malonyl-CoA (R00742, EC 6.4.1.2). Catalysed by acetyl-CoA carboxylase, biotin carboxylase subunit: RBAM_018370, accC (RBAM_022670); acetyl-CoA carboxylase carboxyl transferase subunit alpha: accA (RBAM_026250); acetyl-CoA carboxylase carboxyl transferase subunit beta: accD (RBAM_026260); acetyl-CoA carboxylase biotin carboxyl carrier protein: RBAM_018360, accB (RBAM_022680).
(S)-Methylmalonate semialdehyde => Propanoyl-CoA. (S)-Methylmalonate semialdehyde + CoA + NAD+ <=> Propanoyl-CoA + CO2 + NADH + H+ (R00935, EC 1.2.1.27). Catalysed by malonate-semialdehyde dehydrogenase (acetylating) / methylmalonate-semialdehyde dehydrogenase: RBAM_036780.
Succinate <=> Succinyl-CoA. ATP + Succinate + CoA <=> ADP + Orthophosphate + Succinyl-CoA (R00405, EC 6.2.1.5). Catalysed by succinyl-CoA synthetase alpha subunit: sucD (RBAM_015930); succinyl-CoA synthetase beta subunit: sucC (RBAM_015920).
2-Hydroxybutanoic acid <=> 2-Oxobutanoate. 2-Hydroxybutanoic acid + NAD+ <=> 2-Oxobutanoate + NADH + H+ (R01000, EC 1.1.1.27). Catalysed by L-lactate dehydrogenase: RBAM_003290.
Glycerone phosphate => Methylglyoxal. Glycerone phosphate <=> Methylglyoxal + Orthophosphate (R01016, EC 4.2.3.3). Catalysed by methylglyoxal synthase: mgsA (RBAM_020630).
Hydroxyacetone => Propane-1,2-diol. Propane-1,2-diol + NAD+ <=> Hydroxyacetone + NADH + H+ (R10717, EC 1.1.1.6). Catalysed by glycerol dehydrogenase: RBAM_005990.
(S)-Lactaldehyde <=> Methylglyoxal. (S)-Lactaldehyde + NADP+ <=> Methylglyoxal + NADPH + H+ (R02260, EC 1.1.1.283). Catalysed by methylglyoxal/glyoxal reductase: RBAM_026090, RBAM_030570.
(S)-Lactaldehyde <=> Methylglyoxal. (S)-Lactaldehyde + NAD+ <=> Methylglyoxal + NADH + H+ (R10715, EC 1.1.1.6). Catalysed by glycerol dehydrogenase: RBAM_005990.

The pathway described above: Propanoate metabolism - Bacillus velezensis FZB42
KEGG pathway bay00640
Class: Metabolism > Carbohydrate metabolism

## Modules complete in this genome
Methylcitrate cycle (M00982)
